Phosphotransferase system (PTS) - Pseudomonas solani PSBB082
KEGG pathway psob02060
Organism: Pseudomonas solani PSBB082 (Prokaryotes > Bacteria > other Gammaproteobacteria > Pseudomonas)
Projected from a reference pathway through KEGG orthologs, so not all of it need apply to this organism.
Only part of this genome's gene assignments is listed here.
Class: Environmental Information Processing > Membrane transport

Interactions and regulation (reference wiring, genes placed by orthology)
- Key: -> activation, -| inhibition, => induced expression, =| repressed expression, --- binding, -+- dissociation, ..> indirect effect, -/- lost interaction, ... state change.
- Nitrogen is linked to ptsN (relation type not given)

Genes
- ptsN (ACSC9U_19890): nitrogen PTS system EIIA component [K02806; EC 2.7.1.-]
